One carbon pool by folate in an organism or community that the file does not name
Subsystem of HOT1A3_Majority_gapfill_model_SEED_model (wosnat/HOT1A3-model), a genome-scale metabolic model of an organism or community that the file does not name. It holds 3 reactions.
The model file names no subsystems; reactions are grouped by the subsystem or pathway that their identifiers have in BiGG, VMH, KEGG or MetaCyc, so a group may be only a fragment of its pathway.

- 2 NADH + Folate + 2 H+ => 2 NAD + Tetrahydrofolate in the cytosol_0. 5,6,7,8-Tetrahydrofolate:NAD+ oxidoreductase (EC 1.5.1.3), encoded by unknown gene.
- Tetrahydrofolate + ATP + Formate => Phosphate + 10-Formyltetrahydrofolate + ADP in the cytosol_0. Formate:tetrahydrofolate ligase (ADP-forming) (EC 6.3.4.3), encoded by unknown gene.
- NADH + H+ + 5-10-Methylenetetrahydrofolate => NAD + 5-Methyltetrahydrofolate in the cytosol_0. 5-methyltetrahydrofolate:NAD+ oxidoreductase (EC 1.5.1.20), encoded by unknown gene.